The Consensus Genome-Scale Metabolic Model of Yeast (kaistsystemsbiology/MEResource): Butanoate metabolism
Organism: Saccharomyces cerevisiae S288C
4 reactions and 3 genes.
The model file names no subsystems; reactions are grouped by the subsystem or pathway that their identifiers have in BiGG, VMH, KEGG or MetaCyc, so a group may be only a fragment of its pathway.

1. (R,R)-butanediol dehydrogenase, EC 1.1.1.4
   (R,R)-2,3-butanediol + NAD <=> (R)-acetoin + H+ + NADH  (cytoplasm)
   Genes: BDH1
   KEGG R02946; MetaNetX MNXR107844

2. bicarbonate formation, EC 4.2.1.1
   carbon dioxide + H2O <=> bicarbonate + H+  (cytoplasm)
   Genes: NCE103
   KEGG R00132; MetaNetX MNXR100482

3. (R)-Acetoin:NAD+ oxidoreductase, EC 1.1.1.303
   H+ + NADH + diacetyl => (R)-acetoin + NAD  (cytoplasm)
   Genes: BDH2
   KEGG R02855; MetaNetX MNXR95419

4. Probable diacetyl reductase [(R)-acetoin forming] 2 (EC 1.1.1.303)
   NAD [nucleus] + (R)-acetoin [nucleus] <=> H+ [cytoplasm] + diacetyl [nucleus] + NADH [nucleus]
   Genes: BDH2
   KEGG R02855; MetaNetX MNXR95419

Genes: BDH1, NCE103, BDH2